Methane metabolism in an organism or community that the file does not name
Subsystem of gapfilled_cpd00034_c0 (C-CoMP-STC/GEM-mit1002), a genome-scale metabolic model of an organism or community that the file does not name. It holds 7 reactions and 5 genes.
The model file names no subsystems; reactions are grouped by the subsystem or pathway that their identifiers have in BiGG, VMH, KEGG or MetaCyc, so a group may be only a fragment of its pathway.

1. D-arabino-hex-3-ulose-6-phosphate isomerase, EC 5.3.1.27
   D-arabino-6-Phospho-hex-3-ulose ⇌ D-fructose-6-phosphate  (cytosol)

2. ATP:D-fructose-6-phosphate 1-phosphotransferase, EC 2.7.1.11
   ATP + D-fructose-6-phosphate → ADP + H+ + D-fructose-1,6-bisphosphate  (cytosol)
   Genes: 1912

3. D-Fructose-1,6-bisphosphate 1-phosphohydrolase, EC 3.1.3.11
   H2O + D-fructose-1,6-bisphosphate → Phosphate + D-fructose-6-phosphate  (cytosol)
   Genes: 162

4. D-fructose-1,6-bisphosphate D-glyceraldehyde-3-phosphate-lyase (glycerone-phosphate-forming), EC 4.1.2.13
   D-fructose-1,6-bisphosphate ⇌ Glycerone-phosphate + Glyceraldehyde3-phosphate  (cytosol)
   Genes: 842

5. S-(hydroxymethyl)glutathione dehydrogenase, EC 1.-.-.-, 1.1.1.284
   NAD + S-(Hydroxymethyl)glutathione ⇌ NADH + H+ + S-Formylglutathione  (cytosol)
   Genes: 2985

6. S-Formylglutathione hydrolase, EC 3.1.2.12
   H2O + S-Formylglutathione ⇌ GSH + Formate + H+  (cytosol)
   Genes: 3305

7. S-(hydroxymethyl)glutathione synthase, EC 4.4.1.22
   GSH + Formaldehyde ⇌ S-(Hydroxymethyl)glutathione  (cytosol)

Genes: 1912, 2985, 162, 842, 3305